AGORA2 Salmonella enterica subsp enterica serovar Hartford str 06 0676: Glutathione metabolism
Organism: Salmonella enterica subsp enterica serovar Hartford str 06 0676
13 reactions and 24 genes.

- L-cysteinylglycine + H2O -> L-cysteine + Glycine in the cytosol. Alanyl Aminopeptidase (Cys-Gly) (EC 3.4.11.1, 3.4.11.2, 3.4.11.23, 3.4.13.-, 3.4.13.18), encoded by (WP_001018214.1 or B387_RS0112515) or B387_RS0104165 or B387_RS0102680 or B387_RS0104620 or B387_RS0109515 or (WP_000133541.1 or B387_RS0120970) or (B387_RS0115265 or B387_RS0109515).
- ATP + L-cysteine + L-glutamate -> ADP + gamma-L-Glutamyl-L-cysteine + H+ + phosphate in the cytosol. Gamma-Glutamylcysteine Synthetase (EC 6.3.2.2), encoded by WP_000611814.1 or B387_RS0113810 or WP_001196908.1.
- ATP + gamma-L-Glutamyl-L-cysteine + Glycine -> ADP + Reduced glutathione + H+ + phosphate in the cytosol. Glutathione Synthetase (EC 6.3.2.3), encoded by B387_RS0110685 or WP_000593249.1.
- 15(S)-HPETE(1-) + 2 Reduced glutathione <-> Oxidized glutathione + H2O + (15S)-15-Hydroxy-5,8,11-cis-13-trans-eicosatetraenoate in the cytosol. Glutathione: 15-HPETE oxidoreductase, encoded by B387_RS0101140 or WP_001181565.1.
- 2 Reduced glutathione + NADP+ <-> Oxidized glutathione + H+ + NADPH in the cytosol. glutathione disulfide reductase (EC 1.8.1.7), encoded by B387_RS0107625.
- 2 Reduced glutathione + Hydrogen peroxide -> Oxidized glutathione + 2 H2O in the cytosol. Glutathione Peroxidase (EC 1.11.1.9), encoded by (B387_RS0101140 or WP_001181565.1) or (B387_RS0101140 or WP_001181565.1).
- (gamma-Glutamylcysteine)n-glycine + Reduced glutathione <-> [Glu(-Cys)]n+1-Gly + Glycine in the cytosol. Glutathione:poly(4-glutamyl-cysteinyl)glycine 4-glutamylcysteinyltransferase, encoded by WP_000805088.1.
- gamma-L-Glutamyl-L-cysteine -> 5-oxoprolinate + L-cysteine in the cytosol. (5-L-Glutamyl)-L-Amino-Acid 5-Glutamyltransferase (Cyclizing) (EC 2.3.2.4), encoded by WP_001219167.1.
- 5-oxoprolinate + ATP + 2 H2O -> ADP + L-glutamate + H+ + phosphate in the cytosol. 5-Oxoproline Amidohydrolase (ATP-Hydrolysing) (Ir) (EC 3.5.2.9), encoded by WP_000105550.1 or B387_RS0110600.
- L-3-Cyanoalanine + L-glutamate + H+ <-> gamma-Glutamyl-beta-cyanoalanine + H2O in the cytosol. (5-Glutamyl)-peptide:amino-acid 5-glutamyltransferase (EC 2.3.2.2), encoded by B387_RS0107855.
- L-3-Cyanoalanine + L-glutamate + 2 H+ -> gamma-Glutamyl-3-aminopropiononitrile + CO2 + H2O in the cytosol. (5-Glutamyl)-peptide:amino-acid 5-glutamyltransferase (EC 2.3.2.2), encoded by B387_RS0107855.
- L-cysteinylglycine + L-glutamate -> Reduced glutathione + H2O in the cytosol. Gamma-glutamyltransferase (EC 2.3.2.2), encoded by B387_RS0107855.
- N1,N8-Bis(glutathionyl)spermidine + Hydroperoxide <-> H2O + ROH + Trypanothione disulfide in the cytosol. trypanothione:hydroperoxide oxidoreductase, encoded by WP_001068686.1 or WP_000152297.1.

Genes: B387_RS0107855, WP_001018214.1, B387_RS0112515, B387_RS0104165, B387_RS0102680, B387_RS0104620, B387_RS0109515, WP_000133541.1, B387_RS0120970, B387_RS0115265, WP_000611814.1, B387_RS0113810, WP_001196908.1, B387_RS0101140, WP_001181565.1, B387_RS0107625, B387_RS0110685, WP_000593249.1, WP_000105550.1, B387_RS0110600, WP_000805088.1, WP_001068686.1, WP_000152297.1, WP_001219167.1